Cardiolipin Biosynthesis CL(8:0/18:0/i-19:0/22:0) (SMP0239533, PW241281)

Organism: Homo sapiens
Category: Metabolite Pathway / Metabolic

Description:
Cardiolipin (CL) is an important component of the inner mitochondrial membrane where it constitutes about 20% of the total lipid composition. It is essential for the optimal function of numerous enzymes that are involved in mitochondrial energy metabolism (Wikipedia). Cardiolipin biosynthesis occurs mainly in the mitochondria, but there also exists an alternative synthesis route for CDP-diacylglycerol that takes place in the endoplasmic reticulum. This second route may supplement this pathway. All membrane-localized enzymes are coloured dark green in the image. First, dihydroxyacetone phosphate (or glycerone phosphate) from glycolysis is used by the cytosolic enzyme glycerol-3-phosphate dehydrogenase [NAD(+)] to synthesize sn-glycerol 3-phosphate. Second, the mitochondrial outer membrane enzyme glycerol-3-phosphate acyltransferase esterifies an acyl-group to the sn-1 position of sn-glycerol 3-phosphate to form 1-acyl-sn-glycerol 3-phosphate (lysophosphatidic acid or LPA). Third, the enzyme 1-acyl-sn-glycerol-3-phosphate acyltransferase converts LPA into phosphatidic acid (PA or 1,2-diacyl-sn-glycerol 3-phosphate) by esterifying an acyl-group to the sn-2 position of the glycerol backbone. PA is then transferred to the inner mitochondrial membrane to continue cardiolipin synthesis. Fourth, magnesium-dependent phosphatidate cytidylyltransferase catalyzes the conversion of PA into CDP-diacylglycerol. Fifth, CDP-diacylglycerol--glycerol-3-phosphate 3-phosphatidyltransferase synthesizes phosphatidylglycerophosphate (PGP). Sixth, phosphatidylglycerophosphatase and protein-tyrosine phosphatase dephosphorylates PGP to form phosphatidylglycerol (PG). Last, cardiolipin synthase catalyzes the synthesis of cardiolipin by transferring a phosphatidyl group from a second CDP-diacylglycerol to PG. It requires a divalent metal cation cofactor.

Reactions among these elements:
1. Dihydroxyacetone phosphate + NADH => Glycerol 3-phosphate + NAD; enzyme: Glycerol-3-phosphate dehydrogenase [NAD(+)], cytoplasmic (GPD1)
2. Octanoyl-CoA + Glycerol 3-phosphate => Coenzyme A + LysoPA(8:0/0:0); enzyme: Glycerol-3-phosphate acyltransferase (GPAM)
3. LysoPA(8:0/0:0) + Stearoyl-CoA => Coenzyme A + PA(8:0/18:0); enzyme: 1-Acyl-sn-glycerol-3-phosphate acyltransferase epsilon

Proteins:
Glycerol-3-phosphate dehydrogenase [NAD(+)], cytoplasmic (GPD1, P21695); 1-Acyl-sn-glycerol-3-phosphate acyltransferase epsilon (AGPAT5, Q9NUQ2); Phosphatidate cytidylyltransferase 2 (CDS2, O95674); CDP-diacylglycerol--glycerol-3-phosphate 3-phosphatidyltransferase, mitochondrial (PGS1, Q32NB8); Phosphatidylglycerophosphatase and protein-tyrosine phosphatase 1 (PTPMT1, Q8WUK0); Cardiolipin synthase (CRLS1, Q9UJA2); Glycerol-3-phosphate acyltransferase

Genes in the diagram:
GPAM

Metabolites:
Coenzyme A; Cytidine monophosphate; Cytidine triphosphate; Dihydroxyacetone phosphate; Glycerol 3-phosphate; Hydrogen Ion; LysoPA(8:0/0:0); NAD; NADH; Octanoyl-CoA; PA(8:0/18:0); PG(16:0/16:0); Phosphate; Pyrophosphate; Stearoyl-CoA; Water

References:
PMID 16678169, PMID 21173190, PMID 22409430, PMID 16460752, PMID 24549054, PMID 7772607, PMID 14702039, PMID 17974005